A KEGG organism pathway
Organism: Sinomonas cyclohexanicum (Prokaryotes > Bacteria > Actinomycetota > Sinomonas) (part 2 of 3)
Projected from a reference pathway through KEGG orthologs, so not all of it need apply to this organism.

[Reaction sequence 16]
8. 1,4-Dihydroxy-2-naphthoate + all-trans-Polyprenyl diphosphate <=> Demethylmenaquinol. all-trans-Polyprenyl diphosphate + 1,4-Dihydroxy-2-naphthoate <=> Demethylmenaquinol + Diphosphate + CO2 (R10757, EC 2.5.1.74). Catalysed by 1,4-dihydroxy-2-naphthoate polyprenyltransferase: menA (SCMU_32370).
9. Demethylmenaquinol <=> Menaquinol. Demethylmenaquinol + S-Adenosyl-L-methionine <=> Menaquinol + S-Adenosyl-L-homocysteine (R09736, EC 2.1.1.163). Catalysed by demethylmenaquinone methyltransferase / 2-methoxy-6-polyprenyl-1,4-benzoquinol methylase: menG (SCMU_31460).

[Reaction sequence 17 (genes listed for only part of it)]
1. D-Ribulose 1,5-bisphosphate <=> 2-Phosphoglycolate + 3-Phospho-D-glycerate. Reaction R03140. No gene is listed for this step.
2. 2-Phosphoglycolate <=> Glycolate. 2-Phosphoglycolate + H2O <=> Glycolate + Orthophosphate (R01334, EC 3.1.3.18). Catalysed by phosphoglycolate phosphatase: SCMU_19740.
3. Glycolate + Oxygen <=> Glyoxylate + Hydrogen peroxide (R00475, EC 1.1.3.15). Catalysed by glycolate dehydrogenase FAD-linked subunit: SCMU_09310, SCMU_40170.
4. Hydrogen peroxide <=> Oxygen. 2 Hydrogen peroxide <=> Oxygen + 2 H2O (R00009, EC 1.11.1.6). Catalysed by catalase: SCMU_31130.
5. From the product of step 3: Glyoxylate + L-Glutamate <=> 2-Oxoglutarate + Glycine. Glycine + 2-Oxoglutarate <=> Glyoxylate + L-Glutamate (R00372, EC 2.6.1.44, 2.6.1.-). Catalysed by alanine-glyoxylate transaminase / serine-glyoxylate transaminase / serine-pyruvate transaminase: SCMU_38190; 2-aminoadipate transaminase: avtA (SCMU_37470), SCMU_37560.
Alternative to step 5: Glyoxylate => Glycine. L-Alanine + Glyoxylate <=> Pyruvate + Glycine (R00369, EC 2.6.1.44, 2.6.1.-). Catalysed by alanine-glyoxylate transaminase / serine-glyoxylate transaminase / serine-pyruvate transaminase: SCMU_38190; 2-aminoadipate transaminase: avtA, SCMU_37560.
6. Glycine <=> L-Serine. 5,10-Methylenetetrahydrofolate + Glycine + H2O <=> Tetrahydrofolate + L-Serine (R00945, EC 2.1.2.1). Catalysed by glycine hydroxymethyltransferase: glyA_1 (SCMU_08400), glyA_2 (SCMU_09180), glyA_3 (SCMU_11840).
7. L-Serine + Glyoxylate <=> Hydroxypyruvate + Glycine (R00588, EC 2.6.1.45). Catalysed by alanine-glyoxylate transaminase / serine-glyoxylate transaminase / serine-pyruvate transaminase: SCMU_38190.
8. Hydroxypyruvate <=> D-Glycerate. Reaction R01388 or R01392. No gene is listed for this step.
9. D-Glycerate <=> 3-Phospho-D-glycerate. Reaction R01514. No gene is listed for this step.
10. From the product of step 7: Glycine <=> Ammonia. Glycine + Tetrahydrofolate + NAD+ <=> 5,10-Methylenetetrahydrofolate + Ammonia + CO2 + NADH + H+ (R01221, EC 1.4.1.27). Catalysed by glycine cleavage system P protein (glycine dehydrogenase): gcvP (SCMU_08370); dihydrolipoyl dehydrogenase: pdhD (SCMU_18160); glycine cleavage system T protein (aminomethyltransferase): gcvT_1 (SCMU_08380); glycine cleavage system H protein: gcvH_1 (SCMU_08390), gcvH_2 (SCMU_17480).

[Reaction sequence 18]
1. Chorismate <=> Anthranilate. Chorismate + Ammonia <=> Anthranilate + Pyruvate + H2O (R00985, EC 4.1.3.27). Catalysed by anthranilate synthase component I: SCMU_19130. Alternatively: Chorismate + L-Glutamine <=> Anthranilate + Pyruvate + L-Glutamate (R00986, EC 4.1.3.27). Catalysed by anthranilate synthase component I: SCMU_19130.
2. Anthranilate <=> N-(5-Phospho-D-ribosyl)anthranilate. N-(5-Phospho-D-ribosyl)anthranilate + Diphosphate <=> Anthranilate + 5-Phospho-alpha-D-ribose 1-diphosphate (R01073, EC 2.4.2.18). Catalysed by anthranilate phosphoribosyltransferase: trpD1 (SCMU_21190).
3. N-(5-Phospho-D-ribosyl)anthranilate <=> 1-(2-Carboxyphenylamino)-1-deoxy-D-ribulose 5-phosphate (R03509, EC 5.3.1.24). Catalysed by phosphoribosylanthranilate isomerase: trpF (SCMU_01530); phosphoribosyl isomerase A: hisA.
4. 1-(2-Carboxyphenylamino)-1-deoxy-D-ribulose 5-phosphate <=> Indoleglycerol phosphate. 1-(2-Carboxyphenylamino)-1-deoxy-D-ribulose 5-phosphate <=> Indoleglycerol phosphate + CO2 + H2O (R03508, EC 4.1.1.48). Catalysed by indole-3-glycerol phosphate synthase: trpC (SCMU_19160).
5. Indoleglycerol phosphate <=> L-Tryptophan. L-Serine + Indoleglycerol phosphate <=> L-Tryptophan + D-Glyceraldehyde 3-phosphate + H2O (R02722, EC 4.2.1.20). Catalysed by tryptophan synthase alpha chain: trpA (SCMU_19180); tryptophan synthase beta chain: trpB (SCMU_19170).

[Reaction sequence 19 (genes listed for only part of it)]
1. Ammonia <=> L-Glutamine. ATP + L-Glutamate + Ammonia <=> ADP + Orthophosphate + L-Glutamine (R00253, EC 6.3.1.2). Catalysed by glutamine synthetase: SCMU_18010, SCMU_18040, SCMU_36370.
2. L-Glutamine <=> Carbamoyl phosphate. 2 ATP + L-Glutamine + HCO3- + H2O <=> 2 ADP + Orthophosphate + L-Glutamate + Carbamoyl phosphate (R00575, EC 6.3.5.5). Catalysed by carbamoyl-phosphate synthase large subunit: carB (SCMU_21710); carbamoyl-phosphate synthase small subunit: carA (SCMU_21720).
3. Carbamoyl phosphate <=> L-Citrulline. Carbamoyl phosphate + L-Ornithine <=> Orthophosphate + L-Citrulline (R01398, EC 2.1.3.3). Catalysed by ornithine carbamoyltransferase: argF (SCMU_16610).
4. L-Citrulline <=> N-(L-Arginino)succinate. ATP + L-Citrulline + L-Aspartate <=> AMP + Diphosphate + N-(L-Arginino)succinate (R01954, EC 6.3.4.5). Catalysed by argininosuccinate synthase: argG (SCMU_16720).
5. N-(L-Arginino)succinate <=> L-Arginine. N-(L-Arginino)succinate <=> Fumarate + L-Arginine (R01086, EC 4.3.2.1). Catalysed by argininosuccinate lyase: argH (SCMU_16730).
6. L-Arginine <=> CO2 + Ammonia. Reaction R13308. No gene is listed for this step.

[Reaction sequence 20 (genes listed for only part of it)]
1. D-Glucose 1-phosphate <=> ADP-glucose. ATP + D-Glucose 1-phosphate <=> Diphosphate + ADP-glucose (R00948, EC 2.7.7.27). Catalysed by glucose-1-phosphate adenylyltransferase: glgC (SCMU_20310).
2. ADP-glucose <=> Amylose. Reaction R02421. No gene is listed for this step.
3. Amylose <=> Starch (R02110, EC 2.4.1.18). Catalysed by 1,4-alpha-glucan branching enzyme: SCMU_08030.
4. Starch <=> Maltodextrin. Starch + n H2O <=> (n+1) Maltodextrin (R11261, EC 3.2.1.68). Catalysed by isoamylase: glgX_1 (SCMU_28640), glgX_2 (SCMU_28660).
5. Maltodextrin <=> 1-alpha-D-[(1->4)-alpha-D-Glucosyl](n-1)-alpha-D-glucopyranoside. Reaction R01824. No gene is listed for this step.
6. 1-alpha-D-[(1->4)-alpha-D-Glucosyl](n-1)-alpha-D-glucopyranoside <=> alpha,alpha-Trehalose. 1-alpha-D-[(1->4)-alpha-D-Glucosyl](n-1)-alpha-D-glucopyranoside + H2O <=> alpha,alpha-Trehalose + Maltodextrin (R11256, EC 3.2.1.141). Catalysed by maltooligosyltrehalose trehalohydrolase: SCMU_28610.

[Reaction sequence 21]
1. Chorismate <=> Prephenate (R01715, EC 5.4.99.5). Catalysed by chorismate mutase: SCMU_26420.
2. Prephenate <=> Phenylpyruvate. Prephenate <=> Phenylpyruvate + H2O + CO2 (R01373, EC 4.2.1.51). Catalysed by prephenate dehydratase: pheA_1 (SCMU_02970), pheA_2 (SCMU_27080).
3. Phenylpyruvate <=> L-Phenylalanine. L-Phenylalanine + 2-Oxoglutarate <=> Phenylpyruvate + L-Glutamate (R00694, EC 2.6.1.1, 2.6.1.9). Catalysed by aspartate aminotransferase: SCMU_30320; histidinol-phosphate aminotransferase: pat_1, hisC, pat_2.

[Further reactions]
OPC8-CoA <=> trans-2-Enoyl-OPC8-CoA. OPC8-CoA + FAD <=> trans-2-Enoyl-OPC8-CoA + FADH2 (R07888, EC 1.3.3.6). Catalysed by acyl-CoA oxidase: SCMU_20340.
3-Oxo-OPC8-CoA <=> OPC6-CoA. OPC6-CoA + Acetyl-CoA <=> CoA + 3-Oxo-OPC8-CoA (R07891, EC 2.3.1.16). Catalysed by acetyl-CoA acyltransferase: fadA_1 (SCMU_18810).
OPC6-CoA <=> trans-2-Enoyl-OPC6-CoA. OPC6-CoA + FAD <=> trans-2-Enoyl-OPC6-CoA + FADH2 (R07892, EC 1.3.3.6). Catalysed by acyl-CoA oxidase: SCMU_20340.
3-Oxo-OPC6-CoA <=> OPC4-CoA. OPC4-CoA + Acetyl-CoA <=> CoA + 3-Oxo-OPC6-CoA (R07895, EC 2.3.1.16). Catalysed by acetyl-CoA acyltransferase: fadA_1.
OPC4-CoA <=> trans-2-Enoyl-OPC4-CoA. OPC4-CoA + FAD <=> trans-2-Enoyl-OPC4-CoA + FADH2 (R07896, EC 1.3.3.6). Catalysed by acyl-CoA oxidase: SCMU_20340.
3-Oxo-OPC4-CoA <=> (+)-7-Isojasmonic acid CoA. (+)-7-Isojasmonic acid CoA + Acetyl-CoA <=> CoA + 3-Oxo-OPC4-CoA (R07899, EC 2.3.1.16). Catalysed by acetyl-CoA acyltransferase: fadA_1.
Acetyl-CoA <=> Acetoacetyl-CoA. 2 Acetyl-CoA <=> CoA + Acetoacetyl-CoA (R00238, EC 2.3.1.16, 2.3.1.9). Catalysed by acetyl-CoA C-acetyltransferase: SCMU_20020, atoB (SCMU_20360), SCMU_30150, SCMU_30580, SCMU_32830; acetyl-CoA acyltransferase: fadA_1.
2-Methoxy-6-all-trans-polyprenyl-1,4-benzoquinol <=> 5-Methoxy-2-methyl-3-(all-trans-polyprenyl)benzene-1,4-diol. S-Adenosyl-L-methionine + 2-Methoxy-6-all-trans-polyprenyl-1,4-benzoquinol <=> S-Adenosyl-L-homocysteine + 5-Methoxy-2-methyl-3-(all-trans-polyprenyl)benzene-1,4-diol (R09737, EC 2.1.1.201). Catalysed by demethylmenaquinone methyltransferase / 2-methoxy-6-polyprenyl-1,4-benzoquinol methylase: menG.
3,4-Dihydroxy-L-phenylalanine <=> 4,5-seco-Dopa. 3,4-Dihydroxy-L-phenylalanine + Oxygen <=> 4,5-seco-Dopa (R08836, EC 1.13.11.-). Catalysed by 4,5-DOPA dioxygenase extradiol: SCMU_29280.
D-Fructose 6-phosphate <=> D-Mannose 6-phosphate. D-Mannose 6-phosphate <=> D-Fructose 6-phosphate (R00772, EC 5.3.1.8). Catalysed by mannose-6-phosphate isomerase: SCMU_12600.
D-Mannose 6-phosphate <=> D-Mannose 1-phosphate (R01818, EC 5.4.2.8). Catalysed by phosphomannomutase: manB (SCMU_07230), SCMU_13330.
D-Mannose 1-phosphate <=> GDP-mannose. GTP + D-Mannose 1-phosphate <=> Diphosphate + GDP-mannose (R00885, EC 2.7.7.13). Catalysed by mannose-1-phosphate guanylyltransferase: SCMU_12070.
Anthranilate <=> Anthraniloyl-CoA. ATP + Anthranilate + CoA <=> AMP + Diphosphate + Anthraniloyl-CoA (R00982, EC 6.2.1.32). Catalysed by 2-aminobenzoate-CoA ligase: acs_1 (SCMU_02020).
Anthraniloyl-CoA <=> 2-Methylquinolin-4-ol. Anthraniloyl-CoA + 2 Malonyl-CoA <=> 2-Methylquinolin-4-ol + 3 CO2 + 3 CoA (R12049, EC 2.3.1.-). Catalysed by acyl carrier protein: SCMU_22120, acpP (SCMU_23610).
Indoleglycerol phosphate <=> Indole. Indoleglycerol phosphate <=> Indole + D-Glyceraldehyde 3-phosphate (R02340, EC 4.2.1.20). Catalysed by tryptophan synthase alpha chain: trpA; tryptophan synthase beta chain: trpB.
L-Methionine <=> S-Adenosyl-L-methionine. Orthophosphate + Diphosphate + S-Adenosyl-L-methionine <=> ATP + L-Methionine + H2O (R00177, EC 2.5.1.6). Catalysed by S-adenosylmethionine synthetase: metK (SCMU_21640).
L-Arogenate <=> L-Phenylalanine. L-Arogenate <=> L-Phenylalanine + H2O + CO2 (R00691, EC 4.2.1.51). Catalysed by prephenate dehydratase: pheA_1, pheA_2.
3-Dehydroshikimate <=> 3,4-Dihydroxybenzoate. 3-Dehydroshikimate <=> 3,4-Dihydroxybenzoate + H2O (R01627, EC 4.2.1.118). Catalysed by 3-dehydroshikimate dehydratase: SCMU_40290.
trans,trans-Farnesyl diphosphate <=> di-trans,poly-cis-Undecaprenyl diphosphate. trans,trans-Farnesyl diphosphate + 8 Isopentenyl diphosphate <=> di-trans,poly-cis-Undecaprenyl diphosphate + 8 Diphosphate (R06447, EC 2.5.1.31). Catalysed by undecaprenyl diphosphate synthase: uppS (SCMU_21340).
Acyl-carrier protein + Malonyl-CoA <=> Malonyl-[acyl-carrier protein]. Malonyl-CoA + Acyl-carrier protein <=> CoA + Malonyl-[acyl-carrier protein] (R01626, EC 2.3.1.39). Catalysed by [acyl-carrier-protein] S-malonyltransferase: SCMU_23590.
Acetyl-CoA <=> Malonyl-CoA. ATP + Acetyl-CoA + HCO3- <=> ADP + Orthophosphate + Malonyl-CoA (R00742, EC 6.4.1.2). Catalysed by acetyl-CoA carboxylase, biotin carboxylase subunit: SCMU_38460; acetyl-CoA carboxylase biotin carboxyl carrier protein: SCMU_38450; acetyl-CoA/propionyl-CoA/long-chain acyl-CoA carboxylase, biotin carboxylase, biotin carboxyl carrier protein: SCMU_13420, SCMU_35520.
Acetaldehyde <=> Acetate. Acetaldehyde + NAD+ + H2O <=> Acetate + NADH + H+ (R00710, EC 1.2.1.3). Catalysed by aldehyde dehydrogenase (NAD+): SCMU_01780, SCMU_38980.
Acetate <=> Acetyl-CoA. ATP + Acetate + CoA <=> AMP + Diphosphate + Acetyl-CoA (R00235, EC 6.2.1.1). Catalysed by acetyl-CoA synthetase: acs_2 (SCMU_05270), acsA_1 (SCMU_22160), acsA_2 (SCMU_33190), acs_3 (SCMU_34290).
Propanoyl-CoA + Acetyl-CoA <=> 2-Methylacetoacetyl-CoA. Propanoyl-CoA + Acetyl-CoA <=> CoA + 2-Methylacetoacetyl-CoA (R00927, EC 2.3.1.16). Catalysed by acetyl-CoA acyltransferase: fadA_1.
Acetaldehyde <=> Acetate. Acetaldehyde + NADP+ + H2O <=> Acetate + NADPH + H+ (R00711, EC 1.2.1.-). Catalysed by aldehyde dehydrogenase: SCMU_40380.
Malonyl-CoA <=> Dodecanoyl-[acyl-carrier protein]. Malonyl-CoA + Acetyl-CoA <=> Dodecanoyl-[acyl-carrier protein] (R11671). Catalysed by 3-oxoacyl-[acyl-carrier protein] reductase: SCMU_00740, fabG-2 (SCMU_10790), SCMU_11070, SCMU_20130, fabG (SCMU_20370); [acyl-carrier-protein] S-malonyltransferase: SCMU_23590.
L-Aspartate <=> Oxaloacetate. L-Aspartate + 2-Oxoglutarate <=> Oxaloacetate + L-Glutamate (R00355, EC 2.6.1.1). Catalysed by aspartate aminotransferase: SCMU_30320.
Phosphoenolpyruvate + Glycerone <=> Pyruvate + Glycerone phosphate (R01012, EC 2.7.1.121). Catalysed by phosphoenolpyruvate---glycerone phosphotransferase subunit DhaK: dhaK (SCMU_03260).
Pyruvate <=> Phosphoenolpyruvate. ATP + Pyruvate + H2O <=> AMP + Phosphoenolpyruvate + Orthophosphate (R00199, EC 2.7.9.2). Catalysed by pyruvate, water dikinase: SCMU_06420, SCMU_38500, SCMU_38510, SCMU_38920, SCMU_38930.
Pyruvate <=> Phosphoenolpyruvate. ATP + Pyruvate <=> ADP + Phosphoenolpyruvate (R00200, EC 2.7.1.40). Catalysed by pyruvate kinase: SCMU_19220.
Pyruvate <=> Acetyl-CoA. Pyruvate + CoA + NAD+ <=> Acetyl-CoA + CO2 + NADH + H+ (R00209, EC 1.2.1.104). Catalysed by pyruvate dehydrogenase E1 component subunit alpha: pdhA_1 (SCMU_22150); pyruvate dehydrogenase E1 component subunit beta: acoB (SCMU_22140); pyruvate dehydrogenase E1 component: SCMU_23570, SCMU_33510; dihydrolipoyl dehydrogenase: pdhD; pyruvate dehydrogenase E2 component (dihydrolipoyllysine-residue acetyltransferase): SCMU_18140.
Oxaloacetate <=> Phosphoenolpyruvate. GTP + Oxaloacetate <=> GDP + Phosphoenolpyruvate + CO2 (R00431, EC 4.1.1.32). Catalysed by phosphoenolpyruvate carboxykinase (GTP): pckG (SCMU_07140).
Oxaloacetate <=> Phosphoenolpyruvate. ITP + Oxaloacetate <=> IDP + Phosphoenolpyruvate + CO2 (R00726, EC 4.1.1.32). Catalysed by phosphoenolpyruvate carboxykinase (GTP): pckG.
Sinapyl alcohol <=> Syringyl lignin (R03919, EC 1.11.1.21). Catalysed by catalase-peroxidase: katG (SCMU_31330).
Dopamine <=> 3,4-Dihydroxyphenylacetaldehyde. Dopamine + H2O + Oxygen <=> 3,4-Dihydroxyphenylacetaldehyde + Ammonia + Hydrogen peroxide (R04300, EC 1.4.3.21). Catalysed by primary-amine oxidase: tynA (SCMU_24680), SCMU_40720.
L-Tyrosine <=> 3-(4-Hydroxyphenyl)pyruvate. L-Tyrosine + 2-Oxoglutarate <=> 3-(4-Hydroxyphenyl)pyruvate + L-Glutamate (R00734, EC 2.6.1.1, 2.6.1.9). Catalysed by aspartate aminotransferase: SCMU_30320; histidinol-phosphate aminotransferase: pat_1, hisC, pat_2.
Coniferyl alcohol <=> Guaiacyl lignin (R02596, EC 1.11.1.21). Catalysed by catalase-peroxidase: katG.
4-Coumaryl alcohol <=> p-Hydroxyphenyl lignin (R04007, EC 1.11.1.21). Catalysed by catalase-peroxidase: katG.
Isopentenyl diphosphate + Geranyl diphosphate <=> 2-cis,6-trans-Farnesyl diphosphate. Geranyl diphosphate + Isopentenyl diphosphate <=> 2-cis,6-trans-Farnesyl diphosphate + Diphosphate (R08528, EC 2.5.1.68). Catalysed by short-chain Z-isoprenyl diphosphate synthase: SCMU_12490.
Dimethylallyl diphosphate <=> tRNA containing 6-isopentenyladenosine. Dimethylallyl diphosphate + tRNA adenine <=> Diphosphate + tRNA containing 6-isopentenyladenosine (R01122, EC 2.5.1.75). Catalysed by tRNA dimethylallyltransferase: miaA (SCMU_16170).
Dimethylallyl diphosphate <=> 1-Hydroxy-2-methyl-2-butenyl 4-diphosphate. Dimethylallyl diphosphate + 2 Oxidized ferredoxin + H2O <=> 1-Hydroxy-2-methyl-2-butenyl 4-diphosphate + 2 Reduced ferredoxin + 2 H+ (R08210, EC 1.17.7.4). Catalysed by 4-hydroxy-3-methylbut-2-en-1-yl diphosphate reductase: ispH.
Menaquinone <=> Menaquinol. Menaquinone + H+ + NADH <=> Menaquinol + NAD+ (R02964, EC 1.6.5.2). Catalysed by NAD(P)H dehydrogenase (quinone): SCMU_35090.
Phylloquinol <=> Phylloquinone. Phylloquinone + NADH + H+ <=> Phylloquinol + NAD+ (R03816, EC 1.6.5.2). Catalysed by NAD(P)H dehydrogenase (quinone): SCMU_35090.
L-Valine <=> 3-Methyl-2-oxobutanoic acid. L-Valine + Pyruvate <=> 3-Methyl-2-oxobutanoic acid + L-Alanine (R01215, EC 2.6.1.66). Catalysed by alanine-synthesizing transaminase: SCMU_27970.
2-Oxoglutarate <=> Succinyl-CoA. 2-Oxoglutarate + CoA + NAD+ <=> Succinyl-CoA + CO2 + NADH + H+ (R08549, EC 1.2.1.105). Catalysed by dihydrolipoyl dehydrogenase: pdhD; multifunctional 2-oxoglutarate metabolism enzyme: kgd (SCMU_25620).
L-Glutamate <=> 2-Oxoglutarate. 2 L-Glutamate + NADP+ <=> L-Glutamine + 2-Oxoglutarate + NADPH + H+ (R00114, EC 1.4.1.13). Catalysed by glutamate synthase (NADPH) large chain: SCMU_19200; glutamate synthase (NADPH) small chain: gltD (SCMU_19210).
L-Glutamate <=> L-Glutamyl 5-phosphate. ATP + L-Glutamate <=> ADP + L-Glutamyl 5-phosphate (R00239, EC 2.7.2.11). Catalysed by glutamate 5-kinase: proB (SCMU_23010).
L-Glutamate <=> N-Acetyl-L-glutamate. Acetyl-CoA + L-Glutamate <=> CoA + N-Acetyl-L-glutamate (R00259, EC 2.3.1.1). Catalysed by amino-acid N-acetyltransferase: SCMU_03310; glutamate N-acetyltransferase / amino-acid N-acetyltransferase: argJ (SCMU_16580).
N-Acetyl-L-glutamate <=> N-Acetyl-L-glutamate 5-phosphate. ATP + N-Acetyl-L-glutamate <=> ADP + N-Acetyl-L-glutamate 5-phosphate (R02649, EC 2.7.2.8). Catalysed by acetylglutamate kinase: argB (SCMU_16590).
Uroporphyrinogen I <=> Coproporphyrinogen I. Uroporphyrinogen I <=> Coproporphyrinogen I + 4 CO2 (R04972, EC 4.1.1.37). Catalysed by uroporphyrinogen decarboxylase: SCMU_26940.
Coproporphyrinogen III <=> Coproporphyrin III. Coproporphyrinogen III + 3 Oxygen <=> Coproporphyrin III + 3 Hydrogen peroxide (R04178, EC 1.3.3.15). Catalysed by protoporphyrinogen/coproporphyrinogen III oxidase: SCMU_26930.
Heme <=> Heme O. Heme + H2O + trans,trans-Farnesyl diphosphate <=> Heme O + Diphosphate (R07411, EC 2.5.1.141). Catalysed by heme o synthase: ctaB (SCMU_19910).
Heme O <=> Heme A. Heme O + H2O + 2 Acceptor <=> Heme A + 2 Reduced acceptor (R07412, EC 1.17.99.9). Catalysed by heme a synthase: SCMU_19920.
3-Phospho-D-glycerate <=> 3-Phospho-D-glyceroyl phosphate. ATP + 3-Phospho-D-glycerate <=> ADP + 3-Phospho-D-glyceroyl phosphate (R01512, EC 2.7.2.3). Catalysed by phosphoglycerate kinase: pgk (SCMU_19820).
3-Phospho-D-glycerate <=> 3-Phosphonooxypyruvate. 3-Phospho-D-glycerate + NAD+ <=> 3-Phosphonooxypyruvate + NADH + H+ (R01513, EC 1.1.1.95). Catalysed by D-3-phosphoglycerate dehydrogenase / 2-oxoglutarate reductase: SCMU_24220.
L-Serine <=> Pyruvate. L-Serine <=> Pyruvate + Ammonia (R00220, EC 4.3.1.17, 4.3.1.19). Catalysed by L-serine dehydratase: sdaA (SCMU_08410); threonine dehydratase: SCMU_12370.
L-Serine <=> O-Phospho-L-serine. O-Phospho-L-serine + H2O <=> L-Serine + Orthophosphate (R00582, EC 3.1.3.3). Catalysed by phosphoserine phosphatase: SCMU_20150.
O-Phospho-L-serine <=> 3-Phosphonooxypyruvate. O-Phospho-L-serine + 2-Oxoglutarate <=> 3-Phosphonooxypyruvate + L-Glutamate (R04173, EC 2.6.1.52). Catalysed by phosphoserine aminotransferase: serC (SCMU_08620).
L-Serine <=> L-Cysteine. L-Serine + Hydrogen sulfide <=> L-Cysteine + H2O (R00891, EC 4.2.1.22). Catalysed by cystathionine beta-synthase: SCMU_30860.
L-Serine <=> L-Cystathionine. L-Serine + L-Homocysteine <=> L-Cystathionine + H2O (R01290, EC 4.2.1.22). Catalysed by cystathionine beta-synthase: SCMU_30860.
2-(2'-Methylthio)ethylmalic acid <=> 3-(2'-Methylthio)ethylmalic acid (R08620, EC 4.2.1.170). Catalysed by 3-isopropylmalate/(R)-2-methylmalate dehydratase large subunit: leuC.
2-Oxo-5-methylthiopentanoic acid <=> Homomethionine. 2-Oxo-5-methylthiopentanoic acid + L-Amino acid <=> Homomethionine + 2-Oxo acid (R08622, EC 2.6.1.-). Catalysed by branched-chain amino acid aminotransferase: ilvE.
L-Homocysteine <=> L-Methionine. 5-Methyltetrahydropteroyltri-L-glutamate + L-Homocysteine <=> Tetrahydropteroyltri-L-glutamate + L-Methionine (R04405, EC 2.1.1.14). Catalysed by 5-methyltetrahydropteroyltriglutamate--homocysteine methyltransferase: SCMU_22550, SCMU_34320.
D-Glycerate <=> 2-Phospho-D-glycerate. D-Glycerate + ATP <=> 2-Phospho-D-glycerate + ADP (R08572, EC 2.7.1.165). Catalysed by glycerate 2-kinase: SCMU_33750.
2-Phospho-D-glycerate <=> Phosphoenolpyruvate. 2-Phospho-D-glycerate <=> Phosphoenolpyruvate + H2O (R00658, EC 4.2.1.11). Catalysed by enolase 1/2/3: eno1 (SCMU_12180).
2-Phospho-D-glycerate <=> 3-Phospho-D-glycerate (R01518, EC 5.4.2.11). Catalysed by 2,3-bisphosphoglycerate-dependent phosphoglycerate mutase: gpm (SCMU_07800).
Ammonia <=> L-Glutamine. L-Glutamine + H2O <=> L-Glutamate + Ammonia (R00256, EC 3.5.1.2, 6.3.5.5). Catalysed by glutaminase: glsA (SCMU_34380); carbamoyl-phosphate synthase large subunit: carB; carbamoyl-phosphate synthase small subunit: carA; phosphoribosylformylglycinamidine synthase subunit PurQ / glutaminase: purQ (SCMU_05410).
L-Proline <=> (S)-1-Pyrroline-5-carboxylate. L-Proline + NAD+ <=> (S)-1-Pyrroline-5-carboxylate + NADH + H+ (R01248, EC 1.5.1.2). Catalysed by pyrroline-5-carboxylate reductase: proC (SCMU_32970).
L-Proline <=> (S)-1-Pyrroline-5-carboxylate. L-Proline + NADP+ <=> (S)-1-Pyrroline-5-carboxylate + NADPH + H+ (R01251, EC 1.5.1.2). Catalysed by pyrroline-5-carboxylate reductase: proC.
L-Proline <=> (S)-1-Pyrroline-5-carboxylate. L-Proline + Quinone <=> (S)-1-Pyrroline-5-carboxylate + Hydroquinone (R01253, EC 1.5.5.2). Catalysed by RHH-type transcriptional regulator, proline utilization regulon repressor / proline dehydrogenase / delta 1-pyrroline-5-carboxylate dehydrogenase: SCMU_02600.
ATP + Glycerol <=> ADP + sn-Glycerol 3-phosphate (R00847, EC 2.7.1.30). Catalysed by glycerol kinase: glpK_1 (SCMU_00940), glpK_2 (SCMU_21580).
Links sn-Glycerol 3-phosphate and Glycerol. sn-Glycerol 3-phosphate + H2O <=> Glycerol + Orthophosphate (R00841, EC 3.1.3.21). Catalysed by glycerol-1-phosphatase: SCMU_16830.
Links D-Glyceraldehyde and D-Glycerate. D-Glyceraldehyde + NAD+ + H2O <=> D-Glycerate + NADH + H+ (R01752, EC 1.2.1.3). Catalysed by aldehyde dehydrogenase (NAD+): SCMU_01780, SCMU_38980.
Phosphatidate <=> CDP-diacylglycerol. CTP + Phosphatidate <=> Diphosphate + CDP-diacylglycerol (R01799, EC 2.7.7.41). Catalysed by phosphatidate cytidylyltransferase: SCMU_15350.
Phosphatidate <=> 1-Acyl-sn-glycerol 3-phosphate. Phosphatidate + CoA <=> 1-Acyl-sn-glycerol 3-phosphate + Acyl-CoA (R02241, EC 2.3.1.51). Catalysed by 1-acyl-sn-glycerol-3-phosphate acyltransferase: SCMU_17610, plsC (SCMU_19750).
Phosphatidylcholine <=> 1,2-Diacyl-sn-glycerol. Phosphatidylcholine + H2O <=> 1,2-Diacyl-sn-glycerol + Choline phosphate (R01312, EC 3.1.4.3). Catalysed by phospholipase C: plcC_1 (SCMU_02190), plcC_2 (SCMU_31920), SCMU_36710.
1,2-Diacyl-sn-glycerol <=> Phosphatidate. ATP + 1,2-Diacyl-sn-glycerol <=> ADP + Phosphatidate (R02240, EC 2.7.1.107). Catalysed by diacylglycerol kinase (ATP): SCMU_26590.
Links Triacylglycerol and 1,2-Diacyl-sn-glycerol. Triacylglycerol + CoA <=> 1,2-Diacyl-sn-glycerol + Acyl-CoA (R02251, EC 2.3.1.20). Catalysed by wax synthase / diacylglycerol O-acyltransferase: SCMU_11160, SCMU_17420.
Phosphatidylethanolamine <=> 1,2-Diacyl-sn-glycerol. Phosphatidylethanolamine + H2O <=> 1,2-Diacyl-sn-glycerol + Ethanolamine phosphate (R02052, EC 3.1.4.3). Catalysed by phospholipase C: plcC_1, plcC_2, SCMU_36710.
ADP <=> ATP. ATP + NDP <=> ADP + Nucleoside triphosphate (R00331, EC 2.7.4.6). Catalysed by nucleoside-diphosphate kinase: ndk (SCMU_23090).
L-Glutamate 5-semialdehyde <=> L-Glutamyl 5-phosphate. L-Glutamate 5-semialdehyde + Orthophosphate + NADP+ <=> L-Glutamyl 5-phosphate + NADPH + H+ (R03313, EC 1.2.1.41). Catalysed by glutamate-5-semialdehyde dehydrogenase: proA (SCMU_23000).
N-Acetyl-L-glutamate 5-semialdehyde <=> N-Acetyl-L-glutamate 5-phosphate. N-Acetyl-L-glutamate 5-semialdehyde + Orthophosphate + NADP+ <=> N-Acetyl-L-glutamate 5-phosphate + NADPH + H+ (R03443, EC 1.2.1.38). Catalysed by N-acetyl-gamma-glutamyl-phosphate reductase: argC (SCMU_16570).
N-Methylputrescine <=> 1-Methylpyrrolinium. N-Methylputrescine + Oxygen + H+ <=> 1-Methylpyrrolinium + Hydrogen peroxide + Ammonia (R04027, EC 1.4.3.21). Catalysed by primary-amine oxidase: tynA, SCMU_40720.
L-Ornithine <=> L-Proline. L-Ornithine <=> L-Proline + Ammonia (R00671, EC 4.3.1.12). Catalysed by ornithine cyclodeaminase: SCMU_08240.
sn-Glycerol 3-phosphate <=> Glycerone phosphate. sn-Glycerol 3-phosphate + NAD+ <=> Glycerone phosphate + NADH + H+ (R00842, EC 1.1.1.94). Catalysed by glycerol-3-phosphate dehydrogenase (NAD(P)+): gpsA (SCMU_24060).
sn-Glycerol 3-phosphate <=> Glycerone phosphate. sn-Glycerol 3-phosphate + NADP+ <=> Glycerone phosphate + NADPH + H+ (R00844, EC 1.1.1.94). Catalysed by glycerol-3-phosphate dehydrogenase (NAD(P)+): gpsA.

This pathway is Biosynthesis of secondary metabolites - Sinomonas cyclohexanicum.
KEGG pathway ccyc01110
